Purine metabolism - Helicobacter pylori India7
KEGG pathway hpn00230
Organism: Helicobacter pylori India7 (Prokaryotes > Bacteria > Campylobacterota > Helicobacter)
Projected from a reference pathway through KEGG orthologs, so not all of it need apply to this organism.
Class: Metabolism > Nucleotide metabolism

## Guanine ribonucleotide biosynthesis, IMP => GDP,GTP (module M00050, complete in this genome)
Step 1: IMP => Xanthosine 5'-phosphate. IMP + NAD+ + H2O <=> Xanthosine 5'-phosphate + NADH + H+ (R01130, EC 1.1.1.205). Catalysed by IMP dehydrogenase: HPIN_02450.
Step 2: Xanthosine 5'-phosphate => GMP. ATP + Xanthosine 5'-phosphate + Ammonia <=> AMP + Diphosphate + GMP (R01230, EC 6.3.5.2). Catalysed by GMP synthase (glutamine-hydrolysing): guaA (HPIN_05145). Alternatively: ATP + Xanthosine 5'-phosphate + L-Glutamine + H2O <=> AMP + Diphosphate + GMP + L-Glutamate (R01231, EC 6.3.5.2). Catalysed by GMP synthase (glutamine-hydrolysing): guaA.
Step 3: GMP <=> GDP. ATP + GMP <=> ADP + GDP (R00332, EC 2.7.4.8). Catalysed by guanylate kinase: gmk (HPIN_01460).
Step 4: GDP <=> GTP. ATP + GDP <=> ADP + GTP (R00330, EC 2.7.4.6). Catalysed by nucleoside-diphosphate kinase: ndk (HPIN_05975).

## Adenine ribonucleotide biosynthesis, IMP => ADP,ATP (module M00049, complete in this genome)
Step 1: IMP => N6-(1,2-Dicarboxyethyl)-AMP. GTP + IMP + L-Aspartate <=> GDP + Orthophosphate + N6-(1,2-Dicarboxyethyl)-AMP (R01135, EC 6.3.4.4). Catalysed by adenylosuccinate synthase: HPIN_01145.
Step 2: N6-(1,2-Dicarboxyethyl)-AMP => AMP. N6-(1,2-Dicarboxyethyl)-AMP <=> Fumarate + AMP (R01083, EC 4.3.2.2). Catalysed by adenylosuccinate lyase: HPIN_05495.
Step 3: AMP <=> ADP. ATP + AMP <=> 2 ADP (R00127, EC 2.7.4.3). Catalysed by adenylate kinase: adk (HPIN_03575).
Step 4: ADP <=> ATP. ATP + NDP <=> ADP + Nucleoside triphosphate (R00331, EC 2.7.4.6). Catalysed by nucleoside-diphosphate kinase: ndk.

## Deoxyribonucleotide biosynthesis, ADP/GDP/CDP/UDP => dATP/dGTP/dCTP/dUTP (module M00053, complete in this genome)
Step 1: ADP => dADP. dADP + Thioredoxin disulfide + H2O <=> Thioredoxin + ADP (R02017, EC 1.17.4.1). Catalysed by ribonucleoside-diphosphate reductase alpha chain: HPIN_03250; ribonucleoside-diphosphate reductase beta chain: nrdF (HPIN_05375).
Step 2: dADP <=> dATP. ATP + dADP <=> ADP + dATP (R01137, EC 2.7.4.6). Catalysed by nucleoside-diphosphate kinase: ndk.
Step 3: New starting compound: GDP => dGDP. dGDP + Thioredoxin disulfide + H2O <=> GDP + Thioredoxin (R02019, EC 1.17.4.1). Catalysed by ribonucleoside-diphosphate reductase alpha chain: HPIN_03250; ribonucleoside-diphosphate reductase beta chain: nrdF.
Step 4: dGDP <=> dGTP. ATP + dGDP <=> ADP + dGTP (R01857, EC 2.7.4.6). Catalysed by nucleoside-diphosphate kinase: ndk.
Step 5: New starting compound: CDP => dCDP. dCDP + Thioredoxin disulfide + H2O <=> Thioredoxin + CDP (R02024, EC 1.17.4.1). Catalysed by ribonucleoside-diphosphate reductase alpha chain: HPIN_03250; ribonucleoside-diphosphate reductase beta chain: nrdF.
Step 6: dCDP => dCTP. ATP + dCDP <=> ADP + dCTP (R02326, EC 2.7.4.6). Catalysed by nucleoside-diphosphate kinase: ndk.
Step 7: New starting compound: UDP => dUDP. dUDP + Thioredoxin disulfide + H2O <=> Thioredoxin + UDP (R02018, EC 1.17.4.1). Catalysed by ribonucleoside-diphosphate reductase alpha chain: HPIN_03250; ribonucleoside-diphosphate reductase beta chain: nrdF.
Step 8: dUDP => dUTP. ATP + dUDP <=> ADP + dUTP (R02331, EC 2.7.4.6). Catalysed by nucleoside-diphosphate kinase: ndk.

## Guanine ribonucleotide degradation, GMP => Urate (module M00959, partly present)
Step 1: GMP => Guanosine. GMP + H2O <=> Guanosine + Orthophosphate (R01227, EC 3.1.3.5). Catalysed by 5'/3'-nucleotidase: surE (HPIN_04735).
Step 2: Guanosine <=> Guanine. Guanosine + Orthophosphate <=> Guanine + alpha-D-Ribose 1-phosphate (R02147, EC 2.4.2.1). Catalysed by purine-nucleoside phosphorylase: HPIN_05875.
Step 3: Guanine => Xanthine. Reaction R01676. No gene is listed for this step.
Step 4: Xanthine => Urate. Reaction R02103 or R02107. No gene is listed for this step.

## Further reactions
5-Phosphoribosylamine => 5'-Phosphoribosylglycinamide. ATP + 5-Phosphoribosylamine + Glycine <=> ADP + Orthophosphate + 5'-Phosphoribosylglycinamide (R04144, EC 6.3.4.13). Catalysed by phosphoribosylamine---glycine ligase: HPIN_06410.
1-(5'-Phosphoribosyl)-5-amino-4-(N-succinocarboxamide)-imidazole <=> 1-(5'-Phosphoribosyl)-5-amino-4-imidazolecarboxamide. 1-(5'-Phosphoribosyl)-5-amino-4-(N-succinocarboxamide)-imidazole <=> Fumarate + 1-(5'-Phosphoribosyl)-5-amino-4-imidazolecarboxamide (R04559, EC 4.3.2.2). Catalysed by adenylosuccinate lyase: HPIN_05495.
IMP => Inosine. IMP + H2O <=> Inosine + Orthophosphate (R01126, EC 3.1.3.5). Catalysed by 5'/3'-nucleotidase: surE.
AMP => Adenosine. AMP + H2O <=> Adenosine + Orthophosphate (R00183, EC 3.1.3.5). Catalysed by 5'/3'-nucleotidase: surE.
Inosine <=> Hypoxanthine. Inosine + Orthophosphate <=> Hypoxanthine + alpha-D-Ribose 1-phosphate (R01863, EC 2.4.2.1). Catalysed by purine-nucleoside phosphorylase: HPIN_05875.
D-Ribose 5-phosphate => 5-Phospho-alpha-D-ribose 1-diphosphate. ATP + D-Ribose 5-phosphate <=> AMP + 5-Phospho-alpha-D-ribose 1-diphosphate (R01049, EC 2.7.6.1). Catalysed by ribose-phosphate pyrophosphokinase: HPIN_02925.
1-(5'-Phosphoribosyl)-5-amino-4-imidazolecarboxamide <=> 5-Amino-4-imidazolecarboxyamide. 1-(5'-Phosphoribosyl)-5-amino-4-imidazolecarboxamide + Diphosphate <=> 5-Amino-4-imidazolecarboxyamide + 5-Phospho-alpha-D-ribose 1-diphosphate (R04378, EC 2.4.2.7). Catalysed by adenine phosphoribosyltransferase: HPIN_04015.
Adenine <=> Deoxyadenosine. Deoxyadenosine + Orthophosphate <=> Adenine + 2-Deoxy-D-ribose 1-phosphate (R02557, EC 2.4.2.1). Catalysed by purine-nucleoside phosphorylase: HPIN_05875.
dAMP <=> dADP. ATP + dAMP <=> ADP + dADP (R01547, EC 2.7.4.3). Catalysed by adenylate kinase: adk.
dAMP <=> Deoxyadenosine. dAMP + H2O <=> Deoxyadenosine + Orthophosphate (R02088, EC 3.1.3.5). Catalysed by 5'/3'-nucleotidase: surE.
Deoxyinosine <=> Hypoxanthine. Deoxyinosine + Orthophosphate <=> Hypoxanthine + 2-Deoxy-D-ribose 1-phosphate (R02748, EC 2.4.2.1). Catalysed by purine-nucleoside phosphorylase: HPIN_05875.
AMP <=> Adenine. AMP + Diphosphate <=> Adenine + 5-Phospho-alpha-D-ribose 1-diphosphate (R00190, EC 2.4.2.7). Catalysed by adenine phosphoribosyltransferase: HPIN_04015.
Adenosine <=> Adenine. Adenosine + Orthophosphate <=> Adenine + alpha-D-Ribose 1-phosphate (R01561, EC 2.4.2.1). Catalysed by purine-nucleoside phosphorylase: HPIN_05875.
Xanthine => Xanthosine 5'-phosphate. Xanthosine 5'-phosphate + Diphosphate <=> Xanthine + 5-Phospho-alpha-D-ribose 1-diphosphate (R02142, EC 2.4.2.22). Catalysed by xanthine phosphoribosyltransferase: HPIN_02960.
Xanthosine 5'-phosphate => Xanthosine. Xanthosine 5'-phosphate + H2O <=> Xanthosine + Orthophosphate (R02719, EC 3.1.3.5). Catalysed by 5'/3'-nucleotidase: surE.
Xanthosine <=> Xanthine. Xanthosine + Orthophosphate <=> Xanthine + alpha-D-Ribose 1-phosphate (R02297, EC 2.4.2.1). Catalysed by purine-nucleoside phosphorylase: HPIN_05875.
Urea => HCO3- + Ammonia. Urea + 2 H2O <=> HCO3- + 2 Ammonia (R13420, EC 3.5.1.5). Catalysed by urease subunit alpha: ureB (HPIN_00325); urease subunit gamma/beta: HPIN_00330.
ADP => P1,P4-Bis(5'-adenosyl)tetraphosphate. ADP + ATP <=> Orthophosphate + P1,P4-Bis(5'-adenosyl)tetraphosphate (R00126, EC 2.7.7.53). Catalysed by ATP adenylyltransferase: HPIN_02930.
3',5'-Cyclic AMP => AMP. 3',5'-Cyclic AMP + H2O <=> AMP (R00191, EC 3.1.4.17). Catalysed by 3',5'-cyclic-nucleotide phosphodiesterase: HPIN_01890.
GMP => IMP. IMP + Ammonia + NADP+ <=> GMP + NADPH + H+ (R01134, EC 1.7.1.7). Catalysed by GMP reductase: HPIN_02340.
Guanine => GMP. GMP + Diphosphate <=> Guanine + 5-Phospho-alpha-D-ribose 1-diphosphate (R01229, EC 2.4.2.22). Catalysed by xanthine phosphoribosyltransferase: HPIN_02960.
dGMP <=> Deoxyguanosine. dGMP + H2O <=> Deoxyguanosine + Orthophosphate (R01968, EC 3.1.3.5). Catalysed by 5'/3'-nucleotidase: surE.
dGMP <=> dGDP. ATP + dGMP <=> ADP + dGDP (R02090, EC 2.7.4.8). Catalysed by guanylate kinase: gmk.
N6-Succino-2-amino-2'-deoxyadenylate => dZMP. N6-Succino-2-amino-2'-deoxyadenylate <=> dZMP + Fumarate (R12851, EC 4.3.2.2). Catalysed by adenylosuccinate lyase: HPIN_05495.
dZMP => dZDP. dZMP + ATP <=> dZDP + ADP (R12852, EC 2.7.4.8). Catalysed by guanylate kinase: gmk.
dZDP => dZTP. dZDP + ATP <=> dZTP + ADP (R12853, EC 2.7.4.6). Catalysed by nucleoside-diphosphate kinase: ndk.
Deoxyguanosine <=> Guanine. Deoxyguanosine + Orthophosphate <=> Guanine + 2-Deoxy-D-ribose 1-phosphate (R01969, EC 2.4.2.1). Catalysed by purine-nucleoside phosphorylase: HPIN_05875.
GTP => Guanosine 3'-diphosphate 5'-triphosphate. ATP + GTP <=> AMP + Guanosine 3'-diphosphate 5'-triphosphate (R00429, EC 2.7.6.5). Catalysed by GTP diphosphokinase / guanosine-3',5'-bis(diphosphate) 3'-diphosphatase: HPIN_02720.
Guanosine 3'-diphosphate 5'-triphosphate <=> Guanosine 3',5'-bis(diphosphate). Guanosine 3'-diphosphate 5'-triphosphate + H2O <=> Guanosine 3',5'-bis(diphosphate) + Orthophosphate (R03409, EC 3.6.1.11, 3.6.1.40). Catalysed by exopolyphosphatase / guanosine-5'-triphosphate,3'-diphosphate pyrophosphatase: HPIN_01260.
Guanosine 3',5'-bis(diphosphate) <=> GDP. Guanosine 3',5'-bis(diphosphate) + H2O <=> GDP + Diphosphate (R00336, EC 3.1.7.2). Catalysed by GTP diphosphokinase / guanosine-3',5'-bis(diphosphate) 3'-diphosphatase: HPIN_02720.
3',5'-Cyclic GMP => GMP. 3',5'-Cyclic GMP + H2O <=> GMP (R01234, EC 3.1.4.17). Catalysed by 3',5'-cyclic-nucleotide phosphodiesterase: HPIN_01890.
IDP <=> ITP. ATP + IDP <=> ADP + ITP (R00722, EC 2.7.4.6). Catalysed by nucleoside-diphosphate kinase: ndk.
alpha-D-Ribose 1-phosphate <=> D-Ribose 5-phosphate (R01057, EC 5.4.2.2, 5.4.2.7). Catalysed by phosphopentomutase: HPIN_05880; phosphomannomutase / phosphoglucomutase: HPIN_06730.
dIDP <=> dITP. ATP + dIDP <=> ADP + dITP (R03530, EC 2.7.4.6). Catalysed by nucleoside-diphosphate kinase: ndk.
2',3'-Cyclic AMP => 3'-AMP. 2',3'-Cyclic AMP + H2O <=> 3'-AMP (R03537, EC 3.1.4.16). Catalysed by 2',3'-cyclic-nucleotide 2'-phosphodiesterase / 3'-nucleotidase: HPIN_00505.
3'-AMP => Adenosine. 3'-AMP + H2O <=> Adenosine + Orthophosphate (R01562, EC 3.1.3.6). Catalysed by 2',3'-cyclic-nucleotide 2'-phosphodiesterase / 3'-nucleotidase: HPIN_00505; 5'/3'-nucleotidase: surE.
2',3'-Cyclic GMP => Guanosine 3'-phosphate. 2',3'-Cyclic GMP + H2O <=> Guanosine 3'-phosphate (R05135, EC 3.1.4.16). Catalysed by 2',3'-cyclic-nucleotide 2'-phosphodiesterase / 3'-nucleotidase: HPIN_00505.
Guanosine 3'-phosphate => Guanosine. Guanosine 3'-phosphate + H2O <=> Guanosine + Orthophosphate (R02148, EC 3.1.3.6). Catalysed by 2',3'-cyclic-nucleotide 2'-phosphodiesterase / 3'-nucleotidase: HPIN_00505; 5'/3'-nucleotidase: surE.
Adenylyl sulfate => P1,P4-Bis(5'-adenosyl)tetraphosphate. Adenylyl sulfate + ATP <=> Sulfate + P1,P4-Bis(5'-adenosyl)tetraphosphate (R01618, EC 2.7.7.53). Catalysed by ATP adenylyltransferase: HPIN_02930.

## Modules complete in this genome
Adenine ribonucleotide biosynthesis, IMP => ADP,ATP (M00049)
Guanine ribonucleotide biosynthesis, IMP => GDP,GTP (M00050)
Deoxyribonucleotide biosynthesis, ADP/GDP/CDP/UDP => dATP/dGTP/dCTP/dUTP (M00053)
PRPP biosynthesis, ribose-5P => PRPP (M00005)
